Glycerophospholipid metabolism in an organism or community that the file does not name
Subsystem of bin69.mdl (vicru93/Community-scale-metabolic-modelling-in-AD), a genome-scale metabolic model of an organism or community that the file does not name. It holds 56 reactions and 5 genes.
The model file names no subsystems; reactions are grouped by the subsystem or pathway that their identifiers have in BiGG, VMH, KEGG or MetaCyc, so a group may be only a fragment of its pathway.

1. Lysophospholipase L1 (2-acylglycerophosphoethanolamine, n-C16:1) (periplasm) (rxn08807_c0), EC 3.1.1.5
   H2O + 1-Acyl-sn-glycero-3-phosphoethanolamine hexadec-9-enoyl <-> H+ + Glycerophosphoethanolamine + hexadecenoate  (cytosol)
   Genes: bin69.fa_assembly.RAST.CDS.712

2. Lysophospholipase L2 (2-acylglycerophosphoethanolamine, n-C12:0) (rxn08838_c0), EC 3.1.1.5
   H2O + 2-Acyl-sn-glycero-3-phosphoethanolamine dodecanoyl <-> H+ + Glycerophosphoethanolamine + ddca  (cytosol)
   Genes: bin69.fa_assembly.RAST.CDS.712

3. Lysophospholipase L1 (2-acylglycerophosphoethanolamine, n-C18:1) (periplasm) (rxn08809_c0), EC 3.1.1.5
   H2O + L-2-Lysophosphatidylethanolamine <-> H+ + Glycerophosphoethanolamine + octadecenoate  (cytosol)
   Genes: bin69.fa_assembly.RAST.CDS.712

4. Lysophospholipase L2 (2-acylglycerophosphoethanolamine, n-C16:0) (rxn08841_c0), EC 3.1.1.5
   H2O + 2-Acyl-sn-glycero-3-phosphoethanolamine (n-C16:0) <-> H+ + Palmitate + Glycerophosphoethanolamine  (cytosol)
   Genes: bin69.fa_assembly.RAST.CDS.712

5. Lysophospholipase L1 (2-acylglycerophosphotidate, n-C16:0) (periplasm) (rxn08799_c0), EC 3.1.1.5
   H2O + 1-hexadecanoyl-sn-glycerol 3-phosphate <-> 2 H+ + Glycerol-3-phosphate + Palmitate  (cytosol)
   Genes: bin69.fa_assembly.RAST.CDS.712

6. Lysophospholipase L2 (2-acylglycerophosphotidate, n-C12:0) (rxn08817_c0), EC 3.1.1.5
   H2O + 2-dodecanoyl-sn-glycerol 3-phosphate <-> 2 H+ + Glycerol-3-phosphate + ddca  (cytosol)
   Genes: bin69.fa_assembly.RAST.CDS.712

7. Lysophospholipase L1 (2-acylglycerophosphotidate, n-C12:0) (periplasm) (rxn08796_c0), EC 3.1.1.5
   H2O + 1-dodecanoyl-sn-glycerol 3-phosphate <-> H+ + Glycerol-3-phosphate + ddca  (cytosol)
   Genes: bin69.fa_assembly.RAST.CDS.712

8. Lysophospholipase L2 (2-acylglycerophosphotidate, n-C18:1) (rxn08823_c0), EC 3.1.1.5
   H2O + 2-octadec-11-enoyl-sn-glycerol 3-phosphate <-> 2 H+ + Glycerol-3-phosphate + octadecenoate  (cytosol)
   Genes: bin69.fa_assembly.RAST.CDS.712

9. Lysophospholipase L1 (2-acylglycerophosphotidate, n-C18:1) (periplasm) (rxn08802_c0), EC 3.1.1.5
   H2O + 1-octadec-11-enoyl-sn-glycerol 3-phosphate <-> 2 H+ + Glycerol-3-phosphate + octadecenoate  (cytosol)
   Genes: bin69.fa_assembly.RAST.CDS.712

10. Lysophospholipase L2 (2-acylglycerophosphotidate, n-C18:0) (rxn08822_c0), EC 3.1.1.5
   H2O + 2-octadecanoyl-sn-glycerol 3-phosphate <-> 2 H+ + Glycerol-3-phosphate + ocdca  (cytosol)
   Genes: bin69.fa_assembly.RAST.CDS.712

11. Lysophospholipase L1 (2-acylglycerophosphotidate, n-C18:0) (periplasm) (rxn08801_c0), EC 3.1.1.5
   H2O + 1-octadecanoyl-sn-glycerol 3-phosphate <-> H+ + Glycerol-3-phosphate + ocdca  (cytosol)
   Genes: bin69.fa_assembly.RAST.CDS.712

12. Lysophospholipase L2 (2-acylglycerophosphotidate, n-C16:1) (rxn08821_c0), EC 3.1.1.5
   H2O + 2-hexadec-9-enoyl-sn-glycerol 3-phosphate <-> 2 H+ + Glycerol-3-phosphate + hexadecenoate  (cytosol)
   Genes: bin69.fa_assembly.RAST.CDS.712

13. Lysophospholipase L2 (2-acylglycerophosphotidate, n-C16:0) (rxn08820_c0), EC 3.1.1.5
   H2O + 2-hexadecanoyl-sn-glycerol 3-phosphate <-> 2 H+ + Glycerol-3-phosphate + Palmitate  (cytosol)
   Genes: bin69.fa_assembly.RAST.CDS.712

14. Lysophospholipase L2 (2-acylglycerophosphotidate, n-C14:0) (rxn08818_c0), EC 3.1.1.5
   H2O + 2-tetradecanoyl-sn-glycerol 3-phosphate <-> 2 H+ + Glycerol-3-phosphate + Myristic acid  (cytosol)
   Genes: bin69.fa_assembly.RAST.CDS.712

15. Lysophospholipase L1 (2-acylglycerophosphotidate, n-C16:1) (periplasm) (rxn08800_c0), EC 3.1.1.5
   H2O + 1-hexadec-9-enoyl-sn-glycerol 3-phosphate <-> 2 H+ + Glycerol-3-phosphate + hexadecenoate  (cytosol)
   Genes: bin69.fa_assembly.RAST.CDS.712

16. Lysophospholipase L1 (2-acylglycerophosphotidate, n-C14:0) (periplasm) (rxn08797_c0), EC 3.1.1.5
   H2O + 1-tetradecanoyl-sn-glycerol 3-phosphate <-> H+ + Glycerol-3-phosphate + Myristic acid  (cytosol)
   Genes: bin69.fa_assembly.RAST.CDS.712

17. Phosphatidylglycerol synthase (n-C18:0) (rxn09113_c0), EC 2.7.8.5
   Glycerol-3-phosphate + CDP-1,2-dioctadecanoylglycerol -> CMP + Phosphatidylglycerophosphate dioctadecanoyl  (cytosol)

18. phosphatidylglycerol phosphate phosphatase (n-C18:0) (rxn09106_c0), EC 3.1.3.27
   Phosphatidylglycerophosphate dioctadecanoyl + H2O -> Phosphate + H+ + Phosphatidylglycerol dioctadecanoyl  (cytosol)

19. Lysophospholipase L2 (2-acylglycerophosphoethanolamine, n-C14:0) (rxn08839_c0), EC 3.1.1.5
   H2O + 2-Acyl-sn-glycero-3-phosphoethanolamine tetradecanoyl <-> H+ + Glycerophosphoethanolamine + Myristic acid  (cytosol)
   Genes: bin69.fa_assembly.RAST.CDS.712

20. Lysophospholipase L2 (2-acylglycerophosphoethanolamine, n-C18:1) (rxn08844_c0), EC 3.1.1.5
   H2O + 2-Acyl-sn-glycero-3-phosphoethanolamine octadec-11-enoyl <-> H+ + Glycerophosphoethanolamine + octadecenoate  (cytosol)
   Genes: bin69.fa_assembly.RAST.CDS.712

21. Lysophospholipase L2 (2-acylglycerophosphoethanolamine, n-C18:0) (rxn08843_c0), EC 3.1.1.5
   H2O + 2-Acyl-sn-glycero-3-phosphoethanolamine (n-C18:0) <-> H+ + Glycerophosphoethanolamine + ocdca  (cytosol)
   Genes: bin69.fa_assembly.RAST.CDS.712

22. Lysophospholipase L1 (2-acylglycerophosphoethanolamine, n-C14:0) (periplasm) (rxn08804_c0), EC 3.1.1.5
   H2O + 1-Acyl-sn-glycero-3-phosphoethanolamine tetradecanoyl <-> H+ + Glycerophosphoethanolamine + Myristic acid  (cytosol)
   Genes: bin69.fa_assembly.RAST.CDS.712

23. Lysophospholipase L1 (2-acylglycerophosphoethanolamine, n-C12:0) (periplasm) (rxn08803_c0), EC 3.1.1.5
   H2O + 1-Acyl-sn-glycero-3-phosphoethanolamine dodecanoyl <-> H+ + Glycerophosphoethanolamine + ddca  (cytosol)
   Genes: bin69.fa_assembly.RAST.CDS.712

24. Lysophospholipase L1 (2-acylglycerophosphoethanolamine, n-C16:0) (periplasm) (rxn08806_c0), EC 3.1.1.5
   H2O + 1-Acyl-sn-glycero-3-phosphoethanolamine hexadecanoyl <-> H+ + Palmitate + Glycerophosphoethanolamine  (cytosol)
   Genes: bin69.fa_assembly.RAST.CDS.712

25. Lysophospholipase L1 (2-acylglycerophosphoglycerol, n-C16:0) (periplasm) (rxn08813_c0), EC 3.1.1.5
   H2O + 1-Acyl-sn-glycero-3-phosphoglycerol hexadecanoyl <-> H+ + Palmitate + Glycerophosphoglycerol  (cytosol)
   Genes: bin69.fa_assembly.RAST.CDS.712

26. Lysophospholipase L2 (2-acylglycerophosphoglycerol, n-C16:0) (rxn08848_c0), EC 3.1.1.5
   H2O + 2-Acyl-sn-glycero-3-phosphoglycerol hexadecanoyl <-> H+ + Palmitate + Glycerophosphoglycerol  (cytosol)
   Genes: bin69.fa_assembly.RAST.CDS.712

27. Lysophospholipase L1 (2-acylglycerophosphoglycerol, n-C16:1) (periplasm) (rxn08814_c0), EC 3.1.1.5
   H2O + 1-Acyl-sn-glycero-3-phosphoglycerol hexadec-9-enoyl <-> H+ + Glycerophosphoglycerol + hexadecenoate  (cytosol)
   Genes: bin69.fa_assembly.RAST.CDS.712

28. Lysophospholipase L2 (2-acylglycerophosphoglycerol, n-C12:0) (rxn08845_c0), EC 3.1.1.5
   H2O + 2-Acyl-sn-glycero-3-phosphoglycerol dodecanoyl <-> H+ + ddca + Glycerophosphoglycerol  (cytosol)
   Genes: bin69.fa_assembly.RAST.CDS.712

29. Lysophospholipase L1 (2-acylglycerophosphoglycerol, n-C12:0) (periplasm) (rxn08810_c0), EC 3.1.1.5
   H2O + 1-Acyl-sn-glycero-3-phosphoglycerol dodecanoyl <-> H+ + ddca + Glycerophosphoglycerol  (cytosol)
   Genes: bin69.fa_assembly.RAST.CDS.712

30. Lysophospholipase L1 (2-acylglycerophosphoglycerol, n-C18:0) (periplasm) (rxn08815_c0), EC 3.1.1.5
   H2O + 1-Acyl-sn-glycero-3-phosphoglycerol octadecanoyl <-> H+ + ocdca + Glycerophosphoglycerol  (cytosol)
   Genes: bin69.fa_assembly.RAST.CDS.712

31. Lysophospholipase L2 (2-acylglycerophosphoglycerol, n-C18:0) (rxn08850_c0), EC 3.1.1.5
   H2O + 2-Acyl-sn-glycero-3-phosphoglycerol octadecanoyl <-> H+ + ocdca + Glycerophosphoglycerol  (cytosol)
   Genes: bin69.fa_assembly.RAST.CDS.712

32. Lysophospholipase L1 (2-acylglycerophosphoglycerol, n-C14:1) (periplasm) (rxn08812_c0), EC 3.1.1.5
   H2O + 1-Acyl-sn-glycero-3-phosphoglycerol tetradec-7-enoyl <-> H+ + Glycerophosphoglycerol + tetradecenoate  (cytosol)
   Genes: bin69.fa_assembly.RAST.CDS.712

33. Lysophospholipase L2 (2-acylglycerophosphoglycerol, n-C14:0) (rxn08846_c0), EC 3.1.1.5
   H2O + 2-Acyl-sn-glycero-3-phosphoglycerol tetradecanoyl <-> H+ + Glycerophosphoglycerol + Myristic acid  (cytosol)
   Genes: bin69.fa_assembly.RAST.CDS.712

34. Lysophospholipase L2 (2-acylglycerophosphoglycerol, n-C18:1) (rxn08851_c0), EC 3.1.1.5
   H2O + 2-Acyl-sn-glycero-3-phosphoglycerol octadec-11-enoyl <-> H+ + Glycerophosphoglycerol + octadecenoate  (cytosol)
   Genes: bin69.fa_assembly.RAST.CDS.712

35. Lysophospholipase L1 (2-acylglycerophosphoglycerol, n-C14:0) (periplasm) (rxn08811_c0), EC 3.1.1.5
   H2O + 1-Acyl-sn-glycero-3-phosphoglycerol tetradecanoyl <-> H+ + Glycerophosphoglycerol + Myristic acid  (cytosol)
   Genes: bin69.fa_assembly.RAST.CDS.712

36. Lysophospholipase L1 (2-acylglycerophosphoglycerol, n-C18:1) (periplasm) (rxn08816_c0), EC 3.1.1.5
   H2O + 1-Acyl-sn-glycero-3-phosphoglycerol octadec-11-enoyl <-> H+ + Glycerophosphoglycerol + octadecenoate  (cytosol)
   Genes: bin69.fa_assembly.RAST.CDS.712

37. Lysophospholipase L2 (2-acylglycerophosphoglycerol, n-C16:1) (rxn08849_c0), EC 3.1.1.5
   H2O + 2-Acyl-sn-glycero-3-phosphoglycerol hexadec-9-enoyl <-> H+ + Glycerophosphoglycerol + hexadecenoate  (cytosol)
   Genes: bin69.fa_assembly.RAST.CDS.712

38. Lysophospholipase L2 (2-acylglycerophosphoethanolamine, n-C16:1) (rxn08842_c0), EC 3.1.1.5
   H2O + 2-Acyl-sn-glycero-3-phosphoethanolamine hexadec-9-enoyl <-> H+ + Glycerophosphoethanolamine + hexadecenoate  (cytosol)
   Genes: bin69.fa_assembly.RAST.CDS.712

39. Lysophospholipase L1 (2-acylglycerophosphoethanolamine, n-C14:1) (periplasm) (rxn08805_c0), EC 3.1.1.5
   H2O + 1-Acyl-sn-glycero-3-phosphoethanolamine tetradec-7-enoyl <-> H+ + Glycerophosphoethanolamine + tetradecenoate  (cytosol)
   Genes: bin69.fa_assembly.RAST.CDS.712

40. 1-tetradecanoyl-sn-glycerol 3-phosphate O-acyltransferase (n-C14:0) (rxn08084_c0), EC 2.3.1.51
   H+ + Myristoyl-ACP + 1-tetradecanoyl-sn-glycerol 3-phosphate -> ACP + 1,2-ditetradecanoyl-sn-glycerol 3-phosphate  (cytosol)
   Genes: bin69.fa_assembly.RAST.CDS.360 and bin69.fa_assembly.RAST.CDS.360_mRNA

41. CDP-diacylglycerol synthetase (n-C14:0) (rxn08307_c0), EC 2.7.7.41
   CTP + 1,2-ditetradecanoyl-sn-glycerol 3-phosphate -> PPi + H+ + CDP-1,2-ditetradecanoylglycerol  (cytosol)
   Genes: bin69.fa_assembly.RAST.CDS.1984 and bin69.fa_assembly.RAST.CDS.1984_mRNA

42. CDP-diacylglycerol synthetase (n-C14:1) (rxn08308_c0), EC 2.7.7.41
   CTP + 1,2-ditetradec-7-enoyl-sn-glycerol 3-phosphate -> PPi + H+ + CDP-1,2-ditetradec-7-enoylglycerol  (cytosol)
   Genes: bin69.fa_assembly.RAST.CDS.1984 and bin69.fa_assembly.RAST.CDS.1984_mRNA

43. CDP-diacylglycerol synthetase (n-C18:0) (rxn08311_c0), EC 2.7.7.41
   CTP + 1,2-dioctadecanoyl-sn-glycerol 3-phosphate -> PPi + H+ + CDP-1,2-dioctadecanoylglycerol  (cytosol)
   Genes: bin69.fa_assembly.RAST.CDS.1984 and bin69.fa_assembly.RAST.CDS.1984_mRNA

44. Phosphatidylserine syntase (n-C18:0) (rxn09210_c0), EC 2.7.8.8
   L-Serine + CDP-1,2-dioctadecanoylglycerol -> CMP + 2 H+ + phosphatidylserine dioctadecanoyl  (cytosol)

45. Phosphatidylserine decarboxylase (n-C18:0) (rxn09202_c0), EC 4.1.1.65
   phosphatidylserine dioctadecanoyl + 2 H+ -> CO2 + phosphatidylethanolamine dioctadecanoyl  (cytosol)

46. Lysophospholipase L1 (2-acylglycerophosphotidate, n-C14:1) (periplasm) (rxn08798_c0), EC 3.1.1.5
   H2O + 1-tetradec-7-enoyl-sn-glycerol 3-phosphate -> 2 H+ + Glycerol-3-phosphate + tetradecenoate  (cytosol)
   Genes: bin69.fa_assembly.RAST.CDS.712

47. CDP-diacylglycerol synthetase (n-C12:0) (rxn08306_c0), EC 2.7.7.41
   CTP + 1,2-didodecanoyl-sn-glycerol 3-phosphate -> PPi + H+ + CDP-1,2-didodecanoylglycerol  (cytosol)
   Genes: bin69.fa_assembly.RAST.CDS.1984 and bin69.fa_assembly.RAST.CDS.1984_mRNA

48. CDP-diacylglycerol synthetase (n-C16:1) (rxn08310_c0), EC 2.7.7.41
   CTP + 1,2-dihexadec-9-enoyl-sn-glycerol 3-phosphate -> PPi + H+ + CDP-1,2-dihexadec-9-enoylglycerol  (cytosol)
   Genes: bin69.fa_assembly.RAST.CDS.1984 and bin69.fa_assembly.RAST.CDS.1984_mRNA

49. Lysophospholipase L2 (2-acylglycerophosphoglycerol, n-C14:1) (rxn08847_c0), EC 3.1.1.5
   H2O + 2-Acyl-sn-glycero-3-phosphoglycerol tetradec-7-enoyl -> H+ + Glycerophosphoglycerol + tetradecenoate  (cytosol)
   Genes: bin69.fa_assembly.RAST.CDS.712

50. 1-octadec-7-enoyl-sn-glycerol 3-phosphate O-acyltransferase (n-C18:1) (rxn08089_c0), EC 2.3.1.51
   H+ + Octadecenoyl-ACP + 1-octadec-11-enoyl-sn-glycerol 3-phosphate -> ACP + 1,2-dioctadec-11-enoyl-sn-glycerol 3-phosphate  (cytosol)
   Genes: bin69.fa_assembly.RAST.CDS.360 and bin69.fa_assembly.RAST.CDS.360_mRNA

51. CDP-diacylglycerol synthetase (n-C18:1) (rxn08312_c0), EC 2.7.7.41
   CTP + 1,2-dioctadec-11-enoyl-sn-glycerol 3-phosphate -> PPi + H+ + CDP-1,2-dioctadec-11-enoylglycerol  (cytosol)
   Genes: bin69.fa_assembly.RAST.CDS.1984 and bin69.fa_assembly.RAST.CDS.1984_mRNA

52. Lysophospholipase L2 (2-acylglycerophosphoethanolamine, n-C14:1) (rxn08840_c0), EC 3.1.1.5
   H2O + 2-Acyl-sn-glycero-3-phosphoethanolamine tetradec-7-enoyl -> H+ + Glycerophosphoethanolamine + tetradecenoate  (cytosol)
   Genes: bin69.fa_assembly.RAST.CDS.712

53. CDP-diacylglycerol synthetase (n-C16:0) (rxn08309_c0), EC 2.7.7.41
   CTP + 1,2-dihexadecanoyl-sn-glycerol 3-phosphate -> PPi + H+ + CDP-1,2-dihexadecanoylglycerol  (cytosol)
   Genes: bin69.fa_assembly.RAST.CDS.1984 and bin69.fa_assembly.RAST.CDS.1984_mRNA

54. Lysophospholipase L1 (2-acylglycerophosphoethanolamine, n-C18:0) (periplasm) (rxn08808_c0), EC 3.1.1.5
   H2O + H+ + L-2-Lysophosphatidylethanolamine -> Glycerophosphoethanolamine + ocdca  (cytosol)
   Genes: bin69.fa_assembly.RAST.CDS.712

55. Lysophospholipase L2 (2-acylglycerophosphotidate, n-C14:1) (rxn08819_c0), EC 3.1.1.5
   H2O + 2-tetradec-7-enoyl-sn-glycerol 3-phosphate -> 2 H+ + Glycerol-3-phosphate + tetradecenoate  (cytosol)
   Genes: bin69.fa_assembly.RAST.CDS.712

56. sn-Glycerol-3-phosphate:NAD+ 2-oxidoreductase (rxn00611_c0), EC 1.1.1.8, 1.1.1.94
   NADH + H+ + Glycerone-phosphate -> NAD + Glycerol-3-phosphate  (cytosol)